Generic genome-scale metabolic model of Homo sapiens (vttresearch/Comp2GPR): Heme Degradation
Organism: Homo sapiens
4 reactions and 5 genes.
The model file names no subsystems; reactions are grouped by the subsystem or pathway that their identifiers have in BiGG, VMH, KEGG or MetaCyc, so a group may be only a fragment of its pathway.

reaction | equation | compartment | EC | gene rule | PMID
MAR01450: Heme Oxygenase 1 | 5 H+ + heme + 3 NADPH + 3 O2 → biliverdin + CO + Fe2+ + 3 H2O + 3 NADP+ | cytosol | 1.14.14.18 | HMOX1 or HMOX2 | 16356137
MAR08634: Bilirubin:NADP+ oxidoreductase | biliverdin + H+ + NADPH → bilirubin + NADP+ | cytosol | 1.5.1.30, 1.3.1.24 | BLVRB or BLVRA | -
MAR11321: UDP-Glucuronosyltransferase 1-10 Precursor, Cytosol | bilirubin + UDP-glucuronate ⇌ bilirubin-monoglucuronoside + UDP | cytosol | - | - | 21749716
MAR07813: Bilirubin Di-Glucuronide Production | bilirubin-monoglucuronoside + UDP-glucuronate → bilirubin-bisglucuronoside + UDP | endoplasmic reticulum | 2.4.1.17 | UGT1A8 | 6806320, 19880533